# Nucleotide metabolism - Curtobacterium citreum
KEGG pathway ccit01232
Organism: Curtobacterium citreum (Prokaryotes > Bacteria > Actinomycetota > Curtobacterium)
Derived from the reference map by orthology, which does not show that the pathway is active here.
Class: Pathway map

Deoxyribonucleotide biosynthesis, ADP/GDP/CDP/UDP => dATP/dGTP/dCTP/dUTP (module M00053, complete in this genome):
1. ADP => dADP. dADP + Thioredoxin disulfide + H2O <=> Thioredoxin + ADP (R02017, EC 1.17.4.1). Catalysed by ribonucleoside-diphosphate reductase alpha chain: nrdE (QPK07_14070); ribonucleoside-diphosphate reductase beta chain: nrdF (QPK07_14065).
2. dADP <=> dATP. ATP + dADP <=> ADP + dATP (R01137, EC 2.7.4.6). Catalysed by nucleoside-diphosphate kinase: ndk (QPK07_05275).
3. New starting compound: GDP => dGDP. dGDP + Thioredoxin disulfide + H2O <=> GDP + Thioredoxin (R02019, EC 1.17.4.1). Catalysed by ribonucleoside-diphosphate reductase alpha chain: nrdE; ribonucleoside-diphosphate reductase beta chain: nrdF.
4. dGDP <=> dGTP. ATP + dGDP <=> ADP + dGTP (R01857, EC 2.7.4.6). Catalysed by nucleoside-diphosphate kinase: ndk.
5. New starting compound: CDP => dCDP. dCDP + Thioredoxin disulfide + H2O <=> Thioredoxin + CDP (R02024, EC 1.17.4.1). Catalysed by ribonucleoside-diphosphate reductase alpha chain: nrdE; ribonucleoside-diphosphate reductase beta chain: nrdF.
6. dCDP <=> dCTP. ATP + dCDP <=> ADP + dCTP (R02326, EC 2.7.4.6). Catalysed by nucleoside-diphosphate kinase: ndk.
7. New starting compound: UDP <=> dUDP. dUDP + Thioredoxin disulfide + H2O <=> Thioredoxin + UDP (R02018, EC 1.17.4.1). Catalysed by ribonucleoside-diphosphate reductase alpha chain: nrdE; ribonucleoside-diphosphate reductase beta chain: nrdF.
8. dUDP <=> dUTP. ATP + dUDP <=> ADP + dUTP (R02331, EC 2.7.4.6). Catalysed by nucleoside-diphosphate kinase: ndk.

Pyrimidine deoxyribonucleotide biosynthesis, UDP => dTTP (module M00938, complete in this genome):
1. UDP <=> dUDP. Reaction R02018 (nrdE, nrdF), as in step 7 of module M00053.
2. dUDP <=> dUTP. Reaction R02331 (ndk), as in step 8 of module M00053.
3. dUTP => dUMP. dUTP + H2O <=> dUMP + Diphosphate (R02100, EC 3.6.1.23). Catalysed by dUTP diphosphatase: dut (QPK07_07580).
4. dUMP => dTMP. dUMP + 5,10-Methylenetetrahydrofolate <=> Dihydrofolate + dTMP (R02101, EC 2.1.1.45). Catalysed by thymidylate synthase: QPK07_05595.
5. dTMP => dTDP. ATP + dTMP <=> ADP + dTDP (R02094, EC 2.7.4.9). Catalysed by dTMP kinase: tmk (QPK07_11100).
6. dTDP <=> dTTP. ATP + dTDP <=> ADP + dTTP (R02093, EC 2.7.4.6). Catalysed by nucleoside-diphosphate kinase: ndk.

Guanine ribonucleotide biosynthesis, IMP => GDP,GTP (module M00050, complete in this genome):
1. IMP => Xanthosine 5'-phosphate. IMP + NAD+ + H2O <=> Xanthosine 5'-phosphate + NADH + H+ (R01130, EC 1.1.1.205). Catalysed by IMP dehydrogenase: QPK07_15295, guaB (QPK07_15325).
2. Xanthosine 5'-phosphate => GMP. ATP + Xanthosine 5'-phosphate + Ammonia <=> AMP + Diphosphate + GMP (R01230, EC 6.3.5.2). Catalysed by GMP synthase (glutamine-hydrolysing): guaA (QPK07_15260). Alternatively: ATP + Xanthosine 5'-phosphate + L-Glutamine + H2O <=> AMP + Diphosphate + GMP + L-Glutamate (R01231, EC 6.3.5.2). Catalysed by GMP synthase (glutamine-hydrolysing): guaA.
3. GMP <=> GDP. ATP + GMP <=> ADP + GDP (R00332, EC 2.7.4.8). Catalysed by guanylate kinase: gmk (QPK07_09200).
4. GDP <=> GTP. ATP + GDP <=> ADP + GTP (R00330, EC 2.7.4.6). Catalysed by nucleoside-diphosphate kinase: ndk.

Pyrimidine ribonucleotide biosynthesis, UMP => UDP/UTP,CDP/CTP (module M00052, complete in this genome):
1. UMP <=> UDP. ATP + UMP <=> ADP + UDP (R00158, EC 2.7.4.22). Catalysed by uridylate kinase: pyrH (QPK07_10030).
2. UDP <=> UTP. ATP + UDP <=> ADP + UTP (R00156, EC 2.7.4.6). Catalysed by nucleoside-diphosphate kinase: ndk.
3. UTP => CTP. ATP + UTP + Ammonia <=> ADP + Orthophosphate + CTP (R00571, EC 6.3.4.2). Catalysed by CTP synthase: QPK07_14200. Alternatively: ATP + UTP + L-Glutamine + H2O <=> ADP + Orthophosphate + CTP + L-Glutamate (R00573, EC 6.3.4.2). Catalysed by CTP synthase: QPK07_14200.
4. CTP <=> CDP. ATP + CDP <=> ADP + CTP (R00570, EC 2.7.4.6). Catalysed by nucleoside-diphosphate kinase: ndk.

Adenine ribonucleotide biosynthesis, IMP => ADP,ATP (module M00049, complete in this genome):
1. IMP => N6-(1,2-Dicarboxyethyl)-AMP. GTP + IMP + L-Aspartate <=> GDP + Orthophosphate + N6-(1,2-Dicarboxyethyl)-AMP (R01135, EC 6.3.4.4). Catalysed by adenylosuccinate synthase: QPK07_01115, QPK07_02725.
2. N6-(1,2-Dicarboxyethyl)-AMP => AMP. N6-(1,2-Dicarboxyethyl)-AMP <=> Fumarate + AMP (R01083, EC 4.3.2.2). Catalysed by adenylosuccinate lyase: purB (QPK07_01855).
3. AMP <=> ADP. ATP + AMP <=> 2 ADP (R00127, EC 2.7.4.3). Catalysed by adenylate kinase: QPK07_15515.
4. ADP <=> ATP. ATP + NDP <=> ADP + Nucleoside triphosphate (R00331, EC 2.7.4.6). Catalysed by nucleoside-diphosphate kinase: ndk.

Adenine ribonucleotide degradation, AMP => Urate (module M00958, partly present):
1. AMP => IMP. Reaction R00181. No gene is listed for this step.
2. IMP => Inosine. IMP + H2O <=> Inosine + Orthophosphate (R01126, EC 3.1.3.5). Catalysed by 5'-nucleotidase: QPK07_12730; 5'-nucleotidase: QPK07_02670.
3. From the substrate of step 1: AMP => Adenosine. AMP + H2O <=> Adenosine + Orthophosphate (R00183, EC 3.1.3.5). Catalysed by 5'-nucleotidase: QPK07_12730; 5'-nucleotidase: QPK07_02670.
4. Adenosine => Inosine. Adenosine + H2O <=> Inosine + Ammonia (R01560, EC 3.5.4.4). Catalysed by adenosine deaminase: QPK07_10895.
5. Inosine <=> Hypoxanthine. Inosine + Orthophosphate <=> Hypoxanthine + alpha-D-Ribose 1-phosphate (R01863, EC 2.4.2.1). Catalysed by purine-nucleoside phosphorylase: QPK07_10880.
6. Hypoxanthine => Xanthine. Reaction R01768 or R01769. No gene is listed for this step.
7. Xanthine => Urate. Reaction R02103 or R02107. No gene is listed for this step.

Guanine ribonucleotide degradation, GMP => Urate (module M00959, partly present):
1. GMP => Guanosine. GMP + H2O <=> Guanosine + Orthophosphate (R01227, EC 3.1.3.5). Catalysed by 5'-nucleotidase: QPK07_12730; 5'-nucleotidase: QPK07_02670.
2. Guanosine <=> Guanine. Guanosine + Orthophosphate <=> Guanine + alpha-D-Ribose 1-phosphate (R02147, EC 2.4.2.1). Catalysed by purine-nucleoside phosphorylase: QPK07_10880.
3. Guanine => Xanthine. Reaction R01676. No gene is listed for this step.
4. Xanthine => Urate. Reaction R02103 or R02107. No gene is listed for this step.

Further reactions:
  Adenine <=> AMP. AMP + Diphosphate <=> Adenine + 5-Phospho-alpha-D-ribose 1-diphosphate (R00190, EC 2.4.2.7). Catalysed by adenine phosphoribosyltransferase: QPK07_08330.
  Hypoxanthine => IMP. IMP + Diphosphate <=> Hypoxanthine + 5-Phospho-alpha-D-ribose 1-diphosphate (R01132, EC 2.4.2.8). Catalysed by hypoxanthine phosphoribosyltransferase: hpt (QPK07_00625).
  GMP => IMP. IMP + Ammonia + NADP+ <=> GMP + NADPH + H+ (R01134, EC 1.7.1.7). Catalysed by GMP reductase: QPK07_09855.
  dGTP => Deoxyguanosine. dGTP + H2O <=> Deoxyguanosine + Triphosphate (R01856, EC 3.1.5.1). Catalysed by dGTPase: QPK07_06980.
  dGMP => Deoxyguanosine. dGMP + H2O <=> Deoxyguanosine + Orthophosphate (R01968, EC 3.1.3.5). Catalysed by 5'-nucleotidase: QPK07_12730; 5'-nucleotidase: QPK07_02670.
  Deoxyguanosine <=> Guanine. Deoxyguanosine + Orthophosphate <=> Guanine + 2-Deoxy-D-ribose 1-phosphate (R01969, EC 2.4.2.1). Catalysed by purine-nucleoside phosphorylase: QPK07_10880.
  Guanine => GMP. GMP + Diphosphate <=> Guanine + 5-Phospho-alpha-D-ribose 1-diphosphate (R01229, EC 2.4.2.8). Catalysed by hypoxanthine phosphoribosyltransferase: hpt.
  dGMP <=> dGDP. ATP + dGMP <=> ADP + dGDP (R02090, EC 2.7.4.8). Catalysed by guanylate kinase: gmk.
  Cytosine => Uracil. Cytosine + H2O <=> Uracil + Ammonia (R00974, EC 3.5.4.1). Catalysed by cytosine/creatinine deaminase: QPK07_12635.
  Uracil => UMP. UMP + Diphosphate <=> Uracil + 5-Phospho-alpha-D-ribose 1-diphosphate (R00966, EC 2.4.2.9). Catalysed by uracil phosphoribosyltransferase: upp (QPK07_11625); pyrimidine operon attenuation protein / uracil phosphoribosyltransferase: pyrR (QPK07_09235).
  UMP => Uridine. UMP + H2O <=> Uridine + Orthophosphate (R00963, EC 3.1.3.5). Catalysed by 5'-nucleotidase: QPK07_12730; 5'-nucleotidase: QPK07_02670.
  Uridine => Uracil. Uridine + H2O <=> Uracil + D-Ribose (R01080, EC 3.2.2.3). Catalysed by inosine/uridine nucleosidase: QPK07_01630.
  CMP => Cytidine. CMP + H2O <=> Cytidine + Orthophosphate (R00511, EC 3.1.3.5). Catalysed by 5'-nucleotidase: QPK07_12730; 5'-nucleotidase: QPK07_02670.
  CMP <=> CDP. ATP + CMP <=> ADP + CDP (R00512, EC 2.7.4.25). Catalysed by CMP/dCMP kinase: cmk (QPK07_05755).
  Cytidine => Uridine. Cytidine + H2O <=> Uridine + Ammonia (R01878, EC 3.5.4.5). Catalysed by cytidine deaminase: QPK07_10905.
  dUMP => dUDP. ATP + dUMP <=> ADP + dUDP (R02098, EC 2.7.4.9). Catalysed by dTMP kinase: tmk.
  dUMP => Deoxyuridine. dUMP + H2O <=> Deoxyuridine + Orthophosphate (R02102, EC 3.1.3.5). Catalysed by 5'-nucleotidase: QPK07_12730; 5'-nucleotidase: QPK07_02670.
  Deoxyuridine => dUMP. ATP + Deoxyuridine <=> ADP + dUMP (R02099, EC 2.7.1.21). Catalysed by thymidine kinase: QPK07_11175.
  dCMP => Deoxycytidine. dCMP + H2O <=> Deoxycytidine + Orthophosphate (R01664, EC 3.1.3.5). Catalysed by 5'-nucleotidase: QPK07_12730; 5'-nucleotidase: QPK07_02670.
  dCMP <=> dCDP. ATP + dCMP <=> ADP + dCDP (R01665, EC 2.7.4.25). Catalysed by CMP/dCMP kinase: cmk.
  Deoxycytidine => Deoxyuridine. Deoxycytidine + H2O <=> Deoxyuridine + Ammonia (R02485, EC 3.5.4.5). Catalysed by cytidine deaminase: QPK07_10905.
  dCTP => dUTP. dCTP + H2O <=> dUTP + Ammonia (R02325, EC 3.5.4.13). Catalysed by dCTP deaminase: dcd (QPK07_02165).
  dTMP => Thymidine. dTMP + H2O <=> Thymidine + Orthophosphate (R01569, EC 3.1.3.5). Catalysed by 5'-nucleotidase: QPK07_12730; 5'-nucleotidase: QPK07_02670.
  Thymidine => dTMP. ATP + Thymidine <=> ADP + dTMP (R01567, EC 2.7.1.21). Catalysed by thymidine kinase: QPK07_11175.
  Thymidine <=> Thymine. Thymidine + Orthophosphate <=> Thymine + 2-Deoxy-D-ribose 1-phosphate (R01570, EC 2.4.2.4). Catalysed by thymidine phosphorylase: QPK07_10900.
  dTTP => dTMP. dTTP + H2O <=> dTMP + Diphosphate (R11323, EC 3.6.1.-). Catalysed by nucleoside triphosphate pyrophosphatase: QPK07_10860.
  Inosine => Hypoxanthine. Inosine + H2O <=> Hypoxanthine + D-Ribose (R01770, EC 3.2.2.2). Catalysed by inosine/uridine nucleosidase: QPK07_01630.
  Adenosine <=> Adenine. Adenosine + Orthophosphate <=> Adenine + alpha-D-Ribose 1-phosphate (R01561, EC 2.4.2.1). Catalysed by purine-nucleoside phosphorylase: QPK07_10880.
  Xanthine => Xanthosine 5'-phosphate. Xanthosine 5'-phosphate + Diphosphate <=> Xanthine + 5-Phospho-alpha-D-ribose 1-diphosphate (R02142, EC 2.4.2.8). Catalysed by hypoxanthine phosphoribosyltransferase: hpt.
  Xanthosine 5'-phosphate => Xanthosine. Xanthosine 5'-phosphate + H2O <=> Xanthosine + Orthophosphate (R02719, EC 3.1.3.5). Catalysed by 5'-nucleotidase: QPK07_12730; 5'-nucleotidase: QPK07_02670.
  Xanthosine <=> Xanthine. Xanthosine + Orthophosphate <=> Xanthine + alpha-D-Ribose 1-phosphate (R02297, EC 2.4.2.1). Catalysed by purine-nucleoside phosphorylase: QPK07_10880.
  UTP => UMP. UTP + H2O <=> UMP + Diphosphate (R00662, EC 3.6.1.-). Catalysed by nucleoside triphosphate pyrophosphatase: QPK07_10860.
  CTP => CMP. CTP + H2O <=> CMP + Diphosphate (R00515, EC 3.6.1.-). Catalysed by nucleoside triphosphate pyrophosphatase: QPK07_10860.
  XTP => Xanthosine 5'-phosphate. XTP + H2O <=> Xanthosine 5'-phosphate + Diphosphate (R02720, EC 3.6.1.66). Catalysed by XTP/dITP diphosphohydrolase: rdgB (QPK07_04685).
  dIDP <=> dITP. ATP + dIDP <=> ADP + dITP (R03530, EC 2.7.4.6). Catalysed by nucleoside-diphosphate kinase: ndk.
  dITP => 2'-Deoxyinosine 5'-phosphate. dITP + H2O <=> 2'-Deoxyinosine 5'-phosphate + Diphosphate (R03531, EC 3.6.1.66). Catalysed by XTP/dITP diphosphohydrolase: rdgB.
  2'-Deoxyinosine 5'-phosphate => Deoxyinosine. 2'-Deoxyinosine 5'-phosphate + H2O <=> Deoxyinosine + Orthophosphate (R12958, EC 3.1.3.5). Catalysed by 5'-nucleotidase: QPK07_12730; 5'-nucleotidase: QPK07_02670.
  Deoxyinosine <=> Hypoxanthine. Deoxyinosine + Orthophosphate <=> Hypoxanthine + 2-Deoxy-D-ribose 1-phosphate (R02748, EC 2.4.2.1). Catalysed by purine-nucleoside phosphorylase: QPK07_10880.
  IDP <=> ITP. ATP + IDP <=> ADP + ITP (R00722, EC 2.7.4.6). Catalysed by nucleoside-diphosphate kinase: ndk.
  dAMP <=> dADP. ATP + dAMP <=> ADP + dADP (R01547, EC 2.7.4.3). Catalysed by adenylate kinase: QPK07_15515.
  dAMP => Deoxyadenosine. dAMP + H2O <=> Deoxyadenosine + Orthophosphate (R02088, EC 3.1.3.5). Catalysed by 5'-nucleotidase: QPK07_12730; 5'-nucleotidase: QPK07_02670.
  Deoxyadenosine => Deoxyinosine. Deoxyadenosine + H2O <=> Deoxyinosine + Ammonia (R02556, EC 3.5.4.4). Catalysed by adenosine deaminase: QPK07_10895.
  Deoxyadenosine <=> Adenine. Deoxyadenosine + Orthophosphate <=> Adenine + 2-Deoxy-D-ribose 1-phosphate (R02557, EC 2.4.2.1). Catalysed by purine-nucleoside phosphorylase: QPK07_10880.

Modules complete in this genome:
  Adenine ribonucleotide biosynthesis, IMP => ADP,ATP (M00049)
  Guanine ribonucleotide biosynthesis, IMP => GDP,GTP (M00050)
  Pyrimidine ribonucleotide biosynthesis, UMP => UDP/UTP,CDP/CTP (M00052)
  Deoxyribonucleotide biosynthesis, ADP/GDP/CDP/UDP => dATP/dGTP/dCTP/dUTP (M00053)
  Pyrimidine deoxyribonucleotide biosynthesis, UDP => dTTP (M00938)
